One subsystem of blankName (JBiaggi/GECKO), a genome-scale metabolic model of Yarrowia lipolytica CLIB122: 54 reactions and 1 gene.

- laurate [cytoplasm] ⇌ laurate [endoplasmic reticulum membrane]. laurate transport, cytoplasm-ER membrane, no gene assigned.
- myristate [cytoplasm] ⇌ myristate [endoplasmic reticulum membrane]. myristate transport, cytoplasm-ER membrane, no gene assigned.
- palmitate [cytoplasm] ⇌ palmitate [endoplasmic reticulum membrane]. palmitate transport, cytoplasm-ER membrane, no gene assigned.
- palmitoleate [cytoplasm] ⇌ palmitoleate [endoplasmic reticulum membrane]. palmitoleate transport, cytoplasm-ER membrane, no gene assigned.
- stearate [cytoplasm] ⇌ stearate [endoplasmic reticulum membrane]. stearate transport, cytoplasm-ER membrane, no gene assigned.
- oleate [cytoplasm] ⇌ oleate [endoplasmic reticulum membrane]. oleate transport, cytoplasm-ER membrane, no gene assigned.
- malonyl-CoA [cytoplasm] ⇌ malonyl-CoA [endoplasmic reticulum membrane]. malonyl-CoA transport, cytoplasm-ER membrane, no gene assigned.
- lauroyl-CoA [cytoplasm] ⇌ lauroyl-CoA [endoplasmic reticulum membrane]. lauroyl-CoA transport, cytoplasm-ER membrane, no gene assigned.
- myristoyl-CoA [cytoplasm] ⇌ myristoyl-CoA [endoplasmic reticulum membrane]. myristoyl-CoA transport, cytoplasm-ER membrane, no gene assigned.
- palmitoyl-CoA [cytoplasm] ⇌ palmitoyl-CoA [endoplasmic reticulum membrane]. palmitoyl-CoA transport, cytoplasm-ER membrane, no gene assigned.
- palmitoleoyl-CoA [cytoplasm] ⇌ palmitoleoyl-CoA [endoplasmic reticulum membrane]. palmitoleoyl-CoA transport, cytoplasm-ER membrane, no gene assigned.
- stearoyl-CoA [cytoplasm] ⇌ stearoyl-CoA [endoplasmic reticulum membrane]. stearoyl-CoA transport, cytoplasm-ER membrane, no gene assigned.
- oleoyl-CoA [cytoplasm] ⇌ oleoyl-CoA [endoplasmic reticulum membrane]. oleoyl-CoA transport, cytoplasm-ER membrane, no gene assigned.
- icosanoyl-CoA [cytoplasm] ⇌ icosanoyl-CoA [endoplasmic reticulum membrane]. icosanoyl-CoA transport, cytoplasm-ER membrane, no gene assigned.
- docosanoyl-CoA [cytoplasm] ⇌ docosanoyl-CoA [endoplasmic reticulum membrane]. docosanoyl-CoA transport, cytoplasm-ER membrane, no gene assigned.
- tetracosanoyl-CoA [cytoplasm] ⇌ tetracosanoyl-CoA [endoplasmic reticulum membrane]. tetracosanoyl-CoA transport, cytoplasm-ER membrane, no gene assigned.
- hexacosanoyl-CoA [cytoplasm] ⇌ hexacosanoyl-CoA [endoplasmic reticulum membrane]. hexacosanoyl-CoA transport, cytoplasm-ER membrane, no gene assigned.
- H+_p+1 [cytoplasm] ⇌ H+_p+1 [endoplasmic reticulum membrane]. H+ transport, cytoplasm-ER membrane, no gene assigned.
- H2O [cytoplasm] ⇌ H2O [endoplasmic reticulum membrane]. H2O transport, cytoplasm-ER membrane, no gene assigned.
- carbon dioxide [cytoplasm] ⇌ carbon dioxide [endoplasmic reticulum membrane]. CO2 transport, cytoplasm-ER membrane, no gene assigned.
- coenzyme A [cytoplasm] ⇌ coenzyme A [endoplasmic reticulum membrane]. coenzyme A transport, cytoplasm-ER membrane, no gene assigned.
- NADPH [cytoplasm] ⇌ NADPH [endoplasmic reticulum membrane]. NADPH transport, cytoplasm-ER membrane, no gene assigned.
- NADP(+) [cytoplasm] ⇌ NADP(+) [endoplasmic reticulum membrane]. NADP(+) transport, cytoplasm-ER membrane, no gene assigned.
- oxygen [cytoplasm] ⇌ oxygen [endoplasmic reticulum membrane]. O2 transport, cytoplasm-ER membrane, no gene assigned.
- NADH [cytoplasm] ⇌ NADH [endoplasmic reticulum membrane]. NADH transport, cytoplasm-ER membrane, no gene assigned.
- NAD [cytoplasm] ⇌ NAD [endoplasmic reticulum membrane]. NAD transport, cytoplasm-ER membrane, no gene assigned.
- glycerol 3-phosphate [cytoplasm] ⇌ glycerol 3-phosphate [endoplasmic reticulum membrane]. glycerol 3-phosphate transport, cytoplasm-ER membrane, no gene assigned.
- dihydroxyacetone phosphate [cytoplasm] ⇌ dihydroxyacetone phosphate [endoplasmic reticulum membrane]. dihydroxyacetone phosphate transport, cytoplasm-ER membrane, no gene assigned.
- diphosphate [cytoplasm] ⇌ diphosphate [endoplasmic reticulum membrane]. diphosphate transport, cytoplasm-ER membrane, no gene assigned.
- phosphate [cytoplasm] ⇌ phosphate [endoplasmic reticulum membrane]. phosphate transport, cytoplasm-ER membrane, no gene assigned.
- CTP [cytoplasm] ⇌ CTP [endoplasmic reticulum membrane]. CTP transport, cytoplasm-ER membrane, no gene assigned.
- CDP [cytoplasm] ⇌ CDP [endoplasmic reticulum membrane]. CDP transport, cytoplasm-ER membrane, no gene assigned.
- CMP [cytoplasm] ⇌ CMP [endoplasmic reticulum membrane]. CMP transport, cytoplasm-ER membrane, no gene assigned.
- CDP-ethanolamine [cytoplasm] ⇌ CDP-ethanolamine [endoplasmic reticulum membrane]. CDP-ethanolamine transport, cytoplasm-ER membrane, no gene assigned.
- CDP-choline [cytoplasm] ⇌ CDP-choline [endoplasmic reticulum membrane]. CDP-choline transport, cytoplasm-ER membrane, no gene assigned.
- ATP [cytoplasm] ⇌ ATP [endoplasmic reticulum membrane]. ATP transport, cytoplasm-ER membrane, no gene assigned.
- AMP [cytoplasm] ⇌ AMP [endoplasmic reticulum membrane]. AMP transport, cytoplasm-ER membrane, no gene assigned.
- L-serine [cytoplasm] ⇌ L-serine [endoplasmic reticulum membrane]. L-serine transport, cytoplasm-ER membrane, no gene assigned.
- myo-inositol [cytoplasm] ⇌ myo-inositol [endoplasmic reticulum membrane]. myo-inositol transport, cytoplasm-ER membrane, no gene assigned.
- S-adenosyl-L-methionine [cytoplasm] ⇌ S-adenosyl-L-methionine [endoplasmic reticulum membrane]. S-adenosyl-L-methionine transport, cytoplasm-ER membrane, no gene assigned.
- S-adenosyl-L-homocysteine [cytoplasm] ⇌ S-adenosyl-L-homocysteine [endoplasmic reticulum membrane]. S-adenosyl-L-homocysteine transport, cytoplasm-ER membrane, no gene assigned.
- episterol [cytoplasm] ⇌ episterol [endoplasmic reticulum membrane]. episterol transport, cytoplasm-ER membrane, no gene assigned.
- fecosterol [cytoplasm] ⇌ fecosterol [endoplasmic reticulum membrane]. fecosterol transport, cytoplasm-ER membrane, no gene assigned.
- lanosterol [cytoplasm] ⇌ lanosterol [endoplasmic reticulum membrane]. lanosterol transport, cytoplasm-ER membrane, no gene assigned.
- ergosterol [cytoplasm] ⇌ ergosterol [endoplasmic reticulum membrane]. ergosterol transport, cytoplasm-ER membrane, no gene assigned.
- zymosterol [cytoplasm] ⇌ zymosterol [endoplasmic reticulum membrane]. zymosterol transport, cytoplasm-ER membrane, no gene assigned.
- sn-glycero-3-phosphocholine [endoplasmic reticulum membrane] ⇌ sn-glycero-3-phosphocholine [cytoplasm]. sn-glycero-3-phosphocholine transport, ER membrane-cytoplasm, no gene assigned.
- phosphatidyl-L-serine [endoplasmic reticulum membrane] ⇌ phosphatidyl-L-serine [cytoplasm]. phosphatidyl-L-serine transport, ER membrane-cytoplasm, no gene assigned.
- phosphatidylcholine [endoplasmic reticulum membrane] ⇌ phosphatidylcholine [cytoplasm]. phosphatidylcholine transport, ER membrane-cytoplasm, no gene assigned.
- phosphatidylethanolamine [endoplasmic reticulum membrane] ⇌ phosphatidylethanolamine [cytoplasm]. phosphatidylethanolamine transport, ER membrane-cytoplasm, no gene assigned.
- triglyceride [endoplasmic reticulum membrane] ⇌ triglyceride [cytoplasm]. triglyceride transport, ER membrane-cytoplasm, no gene assigned.
- diglyceride [cytoplasm] ⇌ diglyceride [endoplasmic reticulum membrane]. diglyceride transport, cytoplasm-ER membrane, no gene assigned.
- 1-phosphatidyl-1D-myo-inositol [cytoplasm] ⇌ 1-phosphatidyl-1D-myo-inositol [endoplasmic reticulum membrane]. 1-phosphatidyl-1D-myo-inositol transport, cytoplasm-ER membrane, no gene assigned.
- linoleoyl-CoA [cytoplasm] ⇌ linoleoyl-CoA [endoplasmic reticulum membrane]. linoleoyl-CoA transport, cytoplasm-ER membrane, encoded by YALI0C04092g.

Subsystem: Transport, ER membrane